459472.19 (emmamglass/ProbioticsAndWomensHealth): Tryptophan metabolism
Organism: Planococcus glaciei
14 reactions and 25 genes.
The model file names no subsystems; reactions are grouped by the subsystem or pathway that their identifiers have in BiGG, VMH, KEGG or MetaCyc, so a group may be only a fragment of its pathway.
The model names genes by KEGG entries, such as pgq:FK545_13375. These are probably homologs, not this organism's own genes.

reaction | equation | compartment | EC | gene rule | PMID
rxn03362_c: Aryl-formylamine amidohydrolase | 5-Hydroxy-N-formylkynurenine + H2O <-> 5-Hydroxykynurenine + Formate + H+ | cytosol | 3.5.1.9 | pgq:FK545_13375 or pgq:FK545_05480 or kgy:EHF36_12685 | -
rxn34212_c: Arylformamidase | N-Formylkynurenine + H2O <-> Formate + L-Kynurenine + H+ | cytosol | 3.5.1.9 | pgq:FK545_13375 or pgq:FK545_05480 or kgy:EHF36_12685 | -
rxn00729_c: N-Formylanthranilate amidohydrolase | Formylanthranilate + H2O <-> Anthranilate + Formate + H+ | cytosol | 3.5.1.9 | pgq:FK545_13375 or pgq:FK545_05480 or kgy:EHF36_12685 | -
rxn00728_c: L-Kynurenine hydrolase | L-Kynurenine + H2O -> L-Alanine + H+ + Anthranilate | cytosol | 3.7.1.3 | pgq:FK545_13370 | -
rxn02743_c: 2-Aminomuconate Aminohydrolase | o-Aminomuconate + H2O -> NH3 + 4-Oxalocrotonate | cytosol | 3.5.99.5 | sufl:FIL70_14010 or ges:VT84_05910 | -
rxn38702_c: Indole Acetamide Hydrolase | Indole-3-acetamide + H2O -> Indoleacetate + NH3 | cytosol | 3.5.1.4 | ppla:BBI15_00440 or pjd:Pjdr2_0528 or pgq:FK545_11985 or fbt:D770_25305 or vei:Veis_0353 or paea:R70723_07540 or pgq:FK545_04840 or lagg:B0E33_10030 or pgq:FK545_02520 | -
rxn31901_c: Indole-3-acetaldehyde:NAD+ oxidoreductase | Indoleacetaldehyde + H2O + NAD <-> NADH + 2 H+ + Indoleacetate | cytosol | 1.2.1.3 | pgq:FK545_01130 or sld:T261_0279 | -
rxn02084_c: Acetyl-CoA:aralkylamine N-acetyltransferase | Serotonin + Acetyl-CoA -> N-Acetylserotonin + CoA + H+ | cytosol | 2.3.1.87 | enf:AKI40_1403 or csr:Cspa_c14020 | -
rxn33618_c: 2-Oxoadipate Dehydrogenase Complex | NAD + CoA + 2-Oxoadipate <-> NADH + CO2 + Glutaryl-CoA | cytosol | 1.2.4.2, 1.8.1.4, 2.3.1.61 | pana:BBH88_10930 | -
rxn33432_c: 5-Hydroxyindoleacetaldehyde:NAD+ oxidoreductase | 5-Hydroxyindoleacetaldehyde + H2O + NAD <-> 5-Hydroxyindoleacetate + NADH + 2 H+ | cytosol | 1.2.1.3 | pgq:FK545_01130 or sld:T261_0279 | -
rxn01930_c: 3-Hydroxy-L-kynurenine hydrolase | 3-Hydroxy-L-kynurenine + H2O -> L-Alanine + H+ + 3-Hydroxyanthranilate | cytosol | 3.7.1.3 | pgq:FK545_13370 | -
rxn11962_c: Hydorogen-peroxide:hydrogen-peroxide oxidoreductase | 2 3-Hydroxyanthranilate + 4 O2 -> 2 O2- + Cinnavalininate + 2 H2O2 + 2 H+ | cytosol | 1.11.1.21, 1.11.1.6 | pku:AUO94_15485 or rsa:RSal33209_0845 or prt:AUC31_12620 or pgq:FK545_09210 | -
rxn00478_c: L-tryptophan:oxygen 2,3-oxidoreductase (decyclizing) | O2 + L-Tryptophan -> N-Formylkynurenine | cytosol | 1.13.11.11, 1.13.11.52 | pln:Plano_2491 | -
rxn02767_c: Formylkynurenine hydrolase | H2O + N-Formylkynurenine -> L-Alanine + H+ + Formylanthranilate | cytosol | 3.7.1.3 | pgq:FK545_13370 | -

Genes: pgq:FK545_13375, pgq:FK545_05480, kgy:EHF36_12685, pku:AUO94_15485, rsa:RSal33209_0845, prt:AUC31_12620, pgq:FK545_09210, sufl:FIL70_14010, ges:VT84_05910, ppla:BBI15_00440, pjd:Pjdr2_0528, pgq:FK545_11985, fbt:D770_25305, vei:Veis_0353, paea:R70723_07540, pgq:FK545_04840, lagg:B0E33_10030, pgq:FK545_02520, enf:AKI40_1403, csr:Cspa_c14020, pana:BBH88_10930, pgq:FK545_01130, sld:T261_0279, pgq:FK545_13370, pln:Plano_2491